A KEGG organism pathway
Organism: Klebsiella pneumoniae subsp. pneumoniae KPNIH24 (Prokaryotes > Bacteria > Enterobacteria > Klebsiella)
Genes are placed on KEGG's reference pathway by orthology. The organism may not use every step.

Reactions:
* Propenoyl-CoA <=> 3-Hydroxypropionyl-CoA. 3-Hydroxypropionyl-CoA <=> Propenoyl-CoA + H2O (R03045, EC 4.2.1.17). Catalysed by enoyl-CoA hydratase: KPNIH24_16345; 3-hydroxyacyl-CoA dehydrogenase / enoyl-CoA hydratase / 3-hydroxybutyryl-CoA epimerase: fadJ (KPNIH24_09710); 3-hydroxyacyl-CoA dehydrogenase / enoyl-CoA hydratase / 3-hydroxybutyryl-CoA epimerase / enoyl-CoA isomerase: fadB (KPNIH24_00990).
* 3-Oxopropanoate => Acetyl-CoA. 3-Oxopropanoate + CoA + NAD+ <=> Acetyl-CoA + CO2 + NADH + H+ (R00705, EC 1.2.1.18, 1.2.1.27). Catalysed by malonate-semialdehyde dehydrogenase (acetylating) / methylmalonate-semialdehyde dehydrogenase: KPNIH24_02685.
* 3-Oxopropanoate => Acetyl-CoA. 3-Oxopropanoate + CoA + NADP+ <=> Acetyl-CoA + CO2 + NADPH + H+ (R00706, EC 1.2.1.18). Catalysed by malonate-semialdehyde dehydrogenase (acetylating) / methylmalonate-semialdehyde dehydrogenase: KPNIH24_02685.
* (Z)-But-2-ene-1,2,3-tricarboxylate <=> (2S,3R)-3-Hydroxybutane-1,2,3-tricarboxylate. (2S,3R)-3-Hydroxybutane-1,2,3-tricarboxylate <=> (Z)-But-2-ene-1,2,3-tricarboxylate + H2O (R04425, EC 4.2.1.99). Catalysed by aconitate hydratase 2 / 2-methylisocitrate dehydratase: KPNIH24_04260.
* Propanoyl-CoA <=> Propionyladenylate. Propionyladenylate + CoA <=> AMP + Propanoyl-CoA (R00926, EC 6.2.1.1). Catalysed by acetyl-CoA synthetase: KPNIH24_01685.
* Propionyladenylate <=> Propanoate. ATP + Propanoate <=> Diphosphate + Propionyladenylate (R01354, EC 6.2.1.1). Catalysed by acetyl-CoA synthetase: KPNIH24_01685.
* Propanoyl phosphate <=> Propanoyl-CoA. Propanoyl-CoA + Orthophosphate <=> Propanoyl phosphate + CoA (R00921, EC 2.3.1.222, 2.3.1.8). Catalysed by phosphate acetyltransferase: KPNIH24_09885; phosphate propanoyltransferase: KPNIH24_07415.
* 2-Oxobutanoate <=> Propanoyl-CoA. 2-Oxobutanoate + CoA <=> Propanoyl-CoA + Formate (R06987, EC 2.3.1.54). Catalysed by formate C-acetyltransferase: KPNIH24_19710, KPNIH24_12040.
* Enzyme N6-(dihydrolipoyl)lysine => Enzyme N6-(lipoyl)lysine. Enzyme N6-(dihydrolipoyl)lysine + NAD+ <=> Enzyme N6-(lipoyl)lysine + NADH + H+ (R07618, EC 1.8.1.4). Catalysed by dihydrolipoyl dehydrogenase: KPNIH24_23810, KPNIH24_04240.
* Propanoate <=> Propanoyl-CoA. Acetyl-CoA + Propanoate <=> Acetate + Propanoyl-CoA (R00928, EC 2.8.3.1). Catalysed by propionate CoA-transferase: KPNIH24_15125.
* Propanoate <=> Propanoyl phosphate. ATP + Propanoate <=> ADP + Propanoyl phosphate (R01353, EC 2.7.2.1, 2.7.2.15). Catalysed by acetate kinase: KPNIH24_09890; propionate kinase: KPNIH24_12035; propionate kinase: KPNIH24_07365.
* Propenoyl-CoA => Propanoyl-CoA. Propanoyl-CoA + NADP+ <=> Propenoyl-CoA + NADPH + H+ (R00919, EC 1.3.1.-). Catalysed by acrylyl-CoA reductase (NADPH): KPNIH24_11260.
* beta-Alanine <=> 3-Oxopropanoate. beta-Alanine + 2-Oxoglutarate <=> 3-Oxopropanoate + L-Glutamate (R00908, EC 2.6.1.19). Catalysed by 4-aminobutyrate aminotransferase: KPNIH24_24820; 4-aminobutyrate aminotransferase / (S)-3-amino-2-methylpropionate transaminase / 5-aminovalerate transaminase: KPNIH24_23880.
* Acetyl-CoA => Malonyl-CoA. ATP + Acetyl-CoA + HCO3- <=> ADP + Orthophosphate + Malonyl-CoA (R00742, EC 6.4.1.2). Catalysed by acetyl-CoA carboxylase, biotin carboxylase subunit: KPNIH24_04935; acetyl-CoA carboxylase carboxyl transferase subunit alpha: KPNIH24_04665; acetyl-CoA carboxylase carboxyl transferase subunit beta: KPNIH24_09795; acetyl-CoA carboxylase biotin carboxyl carrier protein: KPNIH24_04940.
* (S)-Methylmalonate semialdehyde => Propanoyl-CoA. (S)-Methylmalonate semialdehyde + CoA + NAD+ <=> Propanoyl-CoA + CO2 + NADH + H+ (R00935, EC 1.2.1.27). Catalysed by malonate-semialdehyde dehydrogenase (acetylating) / methylmalonate-semialdehyde dehydrogenase: KPNIH24_02685.
* Succinate <=> Succinyl-CoA. ATP + Succinate + CoA <=> ADP + Orthophosphate + Succinyl-CoA (R00405, EC 6.2.1.5). Catalysed by succinyl-CoA synthetase alpha subunit: KPNIH24_20930; succinyl-CoA synthetase beta subunit: sucC (KPNIH24_20935).
* 2-Hydroxybutanoic acid <=> 2-Oxobutanoate. 2-Hydroxybutanoic acid + NAD+ <=> 2-Oxobutanoate + NADH + H+ (R01000, EC 1.1.1.27). Catalysed by L-lactate dehydrogenase: ldh (KPNIH24_15475).
* Glycerone phosphate => Methylglyoxal. Glycerone phosphate <=> Methylglyoxal + Orthophosphate (R01016, EC 4.2.3.3). Catalysed by methylglyoxal synthase: mgsA (KPNIH24_19425).
* Methylglyoxal => Hydroxyacetone. Methylglyoxal + NADPH + H+ <=> Hydroxyacetone + NADP+ (R02528, EC 1.1.1.-). Catalysed by NADP-dependent alcohol dehydrogenase: KPNIH24_06095.
* Hydroxyacetone => Propane-1,2-diol. Propane-1,2-diol + NAD+ <=> Hydroxyacetone + NADH + H+ (R10717, EC 1.1.1.6). Catalysed by glycerol dehydrogenase: gldA (KPNIH24_00480), gldA (KPNIH24_05765).
* Propane-1,2-diol <=> (S)-Lactaldehyde. Propane-1,2-diol + NAD+ <=> (S)-Lactaldehyde + NADH + H+ (R02257, EC 1.1.1.77). Catalysed by lactaldehyde reductase: KPNIH24_07655.
* Methylglyoxal => Hydroxyacetone. Methylglyoxal + NADH + H+ <=> Hydroxyacetone + NAD+ (R10718, EC 1.1.1.-). Catalysed by methylglyoxal reductase: KPNIH24_18145.
* (S)-Lactaldehyde <=> Methylglyoxal. (S)-Lactaldehyde + NAD+ <=> Methylglyoxal + NADH + H+ (R10715, EC 1.1.1.6). Catalysed by glycerol dehydrogenase: gldA.
* Propane-1,2-diol => Propanal. Propane-1,2-diol <=> Propanal + H2O (R02376, EC 4.2.1.28). Catalysed by propanediol dehydratase large subunit: pduC (KPNIH24_07450); propanediol dehydratase medium subunit: pduD (KPNIH24_07445); propanediol dehydratase small subunit: pduE (KPNIH24_07440).
* Propanal => Propane-1-ol. Propane-1-ol + NAD+ <=> Propanal + NADH + H+ (R02377, EC 1.1.1.202). Catalysed by 1,3-propanediol dehydrogenase: KPNIH24_05785; 1-propanol dehydrogenase: KPNIH24_07390.
* Propanal => Propanoyl-CoA. Propanal + NAD+ + CoA <=> Propanoyl-CoA + NADH + H+ (R09097, EC 1.2.1.87). Catalysed by propionaldehyde dehydrogenase: KPNIH24_07395.
* (S)-Lactate <=> Lactoyl-CoA. Lactoyl-CoA + Propanoate <=> (S)-Lactate + Propanoyl-CoA (R01449, EC 2.8.3.1). Catalysed by propionate CoA-transferase: KPNIH24_15125.

The pathway described above: Propanoate metabolism - Klebsiella pneumoniae subsp. pneumoniae KPNIH24
KEGG pathway kph00640
Class: Metabolism > Carbohydrate metabolism
